Metabolic pathways - Corynebacterium guangdongense (part 6 of 6)
KEGG pathway cgf01100
Organism: Corynebacterium guangdongense (Prokaryotes > Bacteria > Actinomycetota > Corynebacterium)
The steps and any description are KEGG's general ones. This genome's genes are matched to them by orthology.

Further reactions:
* 7,8-Diaminononanoate <=> 8-Amino-7-(carboxyamino)nonanoate. 7,8-Diaminononanoate + CO2 <=> 8-Amino-7-(carboxyamino)nonanoate (R12933, EC 6.3.3.3). Catalysed by dethiobiotin synthetase: bioD.
* 3-Hydroxypimeloyl-CoA <=> 3-Oxopimeloyl-CoA. 3-Hydroxypimeloyl-CoA + NAD+ <=> 3-Oxopimeloyl-CoA + NADH + H+ (R05305, EC 1.1.1.35). Catalysed by 3-hydroxyacyl-CoA dehydrogenase: fadN.
* Biotin <=> Biotinyl-5'-AMP. ATP + Biotin <=> Diphosphate + Biotinyl-5'-AMP (R01074, EC 6.3.4.15). Catalysed by BirA family transcriptional regulator, biotin operon repressor / biotin---[acetyl-CoA-carboxylase] ligase: birA (CGUA_03255).
* Biotinyl-5'-AMP <=> Holo-[carboxylase]. Biotinyl-5'-AMP + Apo-[carboxylase] <=> AMP + Holo-[carboxylase] (R05145, EC 6.3.4.15). Catalysed by BirA family transcriptional regulator, biotin operon repressor / biotin---[acetyl-CoA-carboxylase] ligase: birA.
* Urea <=> HCO3-. Urea + 2 H2O <=> HCO3- + 2 Ammonia (R13420, EC 3.5.1.5). Catalysed by urease subunit alpha: ureC (CGUA_11575); urease subunit beta: ureB (CGUA_11580); urease subunit gamma: ureA (CGUA_11585).
* HCO3- <=> CO2. HCO3- + H+ <=> CO2 + H2O (R10092, EC 4.2.1.1). Catalysed by carbonic anhydrase: mtcA2 (CGUA_11490); carbonic anhydrase: epsM (CGUA_00560).
* ADP-glucose <=> alpha-Maltose 1-phosphate. ADP-glucose + D-Glucose 1-phosphate <=> ADP + alpha-Maltose 1-phosphate (R11530, EC 2.4.1.342). Catalysed by alpha-maltose-1-phosphate synthase: glgA (CGUA_05105).
* alpha-Maltose 1-phosphate <=> Amylose. alpha-Maltose 1-phosphate + Amylose(n) <=> Orthophosphate + Amylose(n+2) (R09994, EC 2.4.99.16). Catalysed by starch synthase (maltosyl-transferring): glgE (CGUA_05575).
* Starch <=> Dextrin. Starch <=> Dextrin + Maltose (R02112, EC 3.2.1.1). Catalysed by maltose alpha-D-glucosyltransferase / alpha-amylase: treS (CGUA_09975).
* Maltodextrin <=> Maltose. Maltodextrin + H2O <=> Maltose (R11262, EC 3.2.1.1). Catalysed by maltose alpha-D-glucosyltransferase / alpha-amylase: treS.
* Maltose <=> alpha,alpha-Trehalose (R01557, EC 5.4.99.16). Catalysed by maltose alpha-D-glucosyltransferase / alpha-amylase: treS.
* Maltose <=> D-Glucose. Amylose + n D-Glucose <=> n Maltose (R05196, EC 2.4.1.25). Catalysed by 4-alpha-glucanotransferase: malQ.
* 4a-Hydroxytetrahydrobiopterin <=> Dihydrobiopterin. 4a-Hydroxytetrahydrobiopterin <=> Dihydrobiopterin + H2O (R04734, EC 4.2.1.96). Catalysed by 4a-hydroxytetrahydrobiopterin dehydratase: CGUA_02195.
* Tetrahydrobiopterin <=> 7,8-Dihydrobiopterin. Tetrahydrobiopterin + NADP+ <=> 7,8-Dihydrobiopterin + NADPH + H+ (R11765, EC 1.5.1.3). Catalysed by dihydrofolate reductase: folA.
* Naringenin <=> Naringenin 7-O-beta-D-glucoside. Naringenin 7-O-beta-D-glucoside + H2O <=> Naringenin + beta-D-Glucose (R13081, EC 3.2.1.21). Catalysed by beta-glucosidase: bglX, bglB.
* (2R)-3-Sulfolactate <=> 3-Sulfopyruvate. (2R)-3-Sulfolactate + NADP+ <=> 3-Sulfopyruvate + NADPH + H+ (R07137, EC 1.1.1.338). Catalysed by (2R)-3-sulfolactate dehydrogenase (NADP+): comC (CGUA_08970).
* (S)-4-Hydroxymandelonitrile <=> Dhurrin. Dhurrin + H2O <=> (S)-4-Hydroxymandelonitrile + beta-D-Glucose (R10035, EC 3.2.1.21). Catalysed by beta-glucosidase: bglX, bglB.
* Reduced FMN <=> FMN. Reduced FMN + NADP+ <=> FMN + NADPH + H+ (R05706, EC 1.5.1.38). Catalysed by FMN reductase: ssuE.
* Propanoate <=> Propanoyl phosphate. ATP + Propanoate <=> ADP + Propanoyl phosphate (R01353, EC 2.7.2.1). Catalysed by acetate kinase: ackA.
* D-Tagatose 6-phosphate <=> D-Tagatose 1,6-bisphosphate. D-Tagatose 6-phosphate + ATP <=> D-Tagatose 1,6-bisphosphate + ADP (R03236, EC 2.7.1.11). Catalysed by ATP-dependent phosphofructokinase / diphosphate-dependent phosphofructokinase: pfkA.
* myo-Inositol 4-phosphate <=> myo-Inositol. myo-Inositol 4-phosphate + H2O <=> myo-Inositol + Orthophosphate (R01186, EC 3.1.3.25). Catalysed by myo-inositol-1(or 4)-monophosphatase: suhB2, impA.
* 4-Aminobutyraldehyde <=> 4-Aminobutanoate. 4-Aminobutyraldehyde + NADP+ + H2O <=> 4-Aminobutanoate + NADPH + H+ (R01986, EC 1.2.1.3). Catalysed by aldehyde dehydrogenase (NAD+): yfmT1, geoB.
* 4-Aminobutyraldehyde <=> 4-Aminobutanoate. 4-Aminobutyraldehyde + NAD+ + H2O <=> 4-Aminobutanoate + NADH + H+ (R02549, EC 1.2.1.3). Catalysed by aldehyde dehydrogenase (NAD+): yfmT1, geoB.
* 3,4-Dihydroxymandelaldehyde <=> 3,4-Dihydroxyphenylethyleneglycol. 3,4-Dihydroxyphenylethyleneglycol + NAD+ <=> 3,4-Dihydroxymandelaldehyde + NADH + H+ (R04880, EC 1.1.1.1). Catalysed by alcohol dehydrogenase, propanol-preferring: adh1, adh2.
* L-Glutamate 5-semialdehyde <=> L-Glutamate. L-Glutamate 5-semialdehyde + NAD+ + H2O <=> L-Glutamate + NADH + H+ (R00245, EC 1.2.1.88). Catalysed by RHH-type transcriptional regulator, proline utilization regulon repressor / proline dehydrogenase / delta 1-pyrroline-5-carboxylate dehydrogenase: putA.
* 3'-Phosphoadenylyl sulfate <=> Adenylyl sulfate. 3'-Phosphoadenylyl sulfate + H2O <=> Adenylyl sulfate + Orthophosphate (R00508, EC 3.1.3.7). Catalysed by 3'(2'), 5'-bisphosphate nucleotidase: cysQ (CGUA_03935); bifunctional oligoribonuclease and PAP phosphatase NrnA: nrnA (CGUA_07810).
* UDP-L-arabinose <=> UDP-L-arabinofuranose (R09009, EC 5.4.99.9). Catalysed by UDP-galactopyranose mutase: glf.
* Raffinose <=> Melibiose. Raffinose + H2O <=> Melibiose + D-Fructose (R02410, EC 3.2.1.26). Catalysed by beta-fructofuranosidase: sacC.
* Stachyose <=> D-Gal alpha 1->6D-Gal alpha 1->6D-Glucose. Stachyose + H2O <=> D-Gal alpha 1->6D-Gal alpha 1->6D-Glucose + D-Fructose (R03635, EC 3.2.1.26). Catalysed by beta-fructofuranosidase: sacC.
* sn-Glycerol 3-phosphate <=> Glycerol. sn-Glycerol 3-phosphate + H2O <=> Glycerol + Orthophosphate (R00841, EC 3.1.3.21). Catalysed by glycerol-1-phosphatase: yutF (CGUA_06320).
* sn-Glycerol 3-phosphate <=> Glycerone phosphate. sn-Glycerol 3-phosphate + NAD+ <=> Glycerone phosphate + NADH + H+ (R00842, EC 1.1.1.94). Catalysed by glycerol-3-phosphate dehydrogenase (NAD(P)+): gpsA (CGUA_06020).
* sn-Glycerol 3-phosphate <=> Glycerone phosphate. sn-Glycerol 3-phosphate + NADP+ <=> Glycerone phosphate + NADPH + H+ (R00844, EC 1.1.1.94). Catalysed by glycerol-3-phosphate dehydrogenase (NAD(P)+): gpsA.
* sn-Glycerol 3-phosphate <=> Glycerol. ATP + Glycerol <=> ADP + sn-Glycerol 3-phosphate (R00847, EC 2.7.1.30). Catalysed by glycerol kinase: glpK (CGUA_12445).
* CDP-diacylglycerol <=> Phosphatidylglycerophosphate. CDP-diacylglycerol + sn-Glycerol 3-phosphate <=> CMP + Phosphatidylglycerophosphate (R01801, EC 2.7.8.5). Catalysed by CDP-diacylglycerol---glycerol-3-phosphate 3-phosphatidyltransferase: pgsA2 (CGUA_07705).
* Cardiolipin <=> Phosphatidylglycerol. 2 Phosphatidylglycerol <=> Cardiolipin + Glycerol (R07390, EC 2.7.8.-). Catalysed by cardiolipin synthase A/B: cls (CGUA_11810).
* D-Glucose 6-phosphate <=> D-Glucose. ATP + D-Glucose <=> ADP + D-Glucose 6-phosphate (R00299, EC 2.7.1.2). Catalysed by glucokinase: glkA.
* D-Glucose 6-phosphate <=> D-Fructose 6-phosphate (R00771, EC 5.3.1.9). Catalysed by glucose-6-phosphate isomerase: pgi.
* D-Glucose 6-phosphate <=> 1D-myo-Inositol 3-phosphate (R07324, EC 5.5.1.4). Catalysed by myo-inositol-1-phosphate synthase: ino1 (CGUA_05905).
* Glutathione <=> Cys-Gly. Glutathione + H2O <=> Cys-Gly + L-Glutamate (R00494, EC 3.4.19.13). Catalysed by gamma-glutamyltranspeptidase / glutathione hydrolase: capD (CGUA_04680).
* Cys-Gly <=> Glycine + L-Cysteine. Cys-Gly + H2O <=> L-Cysteine + Glycine (R00899, EC 3.4.11.1, 3.4.11.2). Catalysed by leucyl aminopeptidase: pepA (CGUA_08895); aminopeptidase N: pepN2 (CGUA_08140), pepN3 (CGUA_10600).
* Glutathione <=> (5-L-Glutamyl)-L-amino acid. Glutathione + L-Amino acid <=> Cys-Gly + (5-L-Glutamyl)-L-amino acid (R01262, EC 2.3.2.2). Catalysed by gamma-glutamyltranspeptidase / glutathione hydrolase: capD.
* R-S-Glutathione <=> R-S-Cysteinylglycine. R-S-Glutathione + H2O <=> R-S-Cysteinylglycine + L-Glutamate (R03916, EC 2.3.2.2). Catalysed by gamma-glutamyltranspeptidase / glutathione hydrolase: capD.
* R-S-Cysteinylglycine <=> S-Substituted L-cysteine. R-S-Cysteinylglycine + H2O <=> S-Substituted L-cysteine + Glycine (R04951, EC 3.4.11.1, 3.4.11.2). Catalysed by leucyl aminopeptidase: pepA; aminopeptidase N: pepN2, pepN3.
* Nitroalkane <=> Nitrite. Ethylnitronate + Oxygen + Reduced FMN <=> Acetaldehyde + Nitrite + FMN + H2O (R00025, EC 1.13.12.16). Catalysed by nitronate monooxygenase: CGUA_04340.
* L-Asparagine <=> L-Aspartate. ATP + L-Aspartate + L-Glutamine + H2O <=> AMP + Diphosphate + L-Asparagine + L-Glutamate (R00578, EC 6.3.5.4). Catalysed by asparagine synthase (glutamine-hydrolysing): asnB (CGUA_08865).
* ITP <=> IMP. ITP + H2O <=> IMP + Diphosphate (R00720, EC 3.6.1.66). Catalysed by XTP/dITP diphosphohydrolase: CGUA_10875.
* ITP <=> IDP. ATP + IDP <=> ADP + ITP (R00722, EC 2.7.4.6). Catalysed by nucleoside-diphosphate kinase: ndk.
* Ethanol <=> Acetaldehyde. Ethanol + NADP+ <=> Acetaldehyde + NADPH + H+ (R00746, EC 1.1.1.2). Catalysed by alcohol dehydrogenase (NADP+): adhC2 (CGUA_00670).
* Ethanol <=> Acetaldehyde. Ethanol + NAD+ <=> Acetaldehyde + NADH + H+ (R00754, EC 1.1.1.1). Catalysed by alcohol dehydrogenase, propanol-preferring: adh1, adh2.
* Mannitol <=> D-Fructose. Mannitol + NAD+ <=> D-Fructose + NADH + H+ (R00868, EC 1.1.1.67). Catalysed by mannitol 2-dehydrogenase: por (CGUA_10790).
* Dolichyl phosphate D-mannose <=> GDP-mannose + Dolichyl phosphate. GDP-mannose + Dolichyl phosphate <=> GDP + Dolichyl phosphate D-mannose (R01009, EC 2.4.1.83). Catalysed by dolichol-phosphate mannosyltransferase: CGUA_06595.
* D-Ribose <=> D-Ribose 5-phosphate. ATP + D-Ribose <=> ADP + D-Ribose 5-phosphate (R01051, EC 2.7.1.15). Catalysed by ribokinase: rbsK (CGUA_01520).
* O-Acetyl-L-homoserine <=> L-Homocysteine. O-Acetyl-L-homoserine + Hydrogen sulfide <=> L-Homocysteine + Acetate (R01287, EC 2.5.1.49). Catalysed by O-acetylhomoserine (thiol)-lyase: metZ.
* Deoxycytidine <=> dCMP. dCMP + H2O <=> Deoxycytidine + Orthophosphate (R01664, EC 3.1.3.5). Catalysed by 5'-nucleotidase: yhcR; 5'-nucleotidase: nagD.
* (R)-S-Lactoylglutathione <=> (R)-Lactate. (R)-S-Lactoylglutathione + H2O <=> Glutathione + (R)-Lactate (R01736, EC 3.1.2.6). Catalysed by hydroxyacylglutathione hydrolase: pksB (CGUA_01690), CGUA_07225.
* O-Acetyl-L-homoserine <=> L-Homoserine. Acetyl-CoA + L-Homoserine <=> CoA + O-Acetyl-L-homoserine (R01776, EC 2.3.1.31). Catalysed by homoserine O-acetyltransferase/O-succinyltransferase: metX.
* O-Acetyl-L-homoserine <=> L-Homocysteine. O-Acetyl-L-homoserine + Thiosulfate + Thioredoxin + H+ <=> L-Homocysteine + Sulfite + Thioredoxin disulfide + Acetate (R02026). Catalysed by cystathionine gamma-synthase: metB; O-acetylhomoserine (thiol)-lyase: metZ.
* Imidazole-4-acetaldehyde <=> Imidazole-4-acetate. Imidazole-4-acetaldehyde + NAD+ + H2O <=> Imidazole-4-acetate + NADH + H+ (R04065, EC 1.2.1.3). Catalysed by aldehyde dehydrogenase (NAD+): yfmT1, geoB.
* Nicotinamide-beta-riboside <=> Nicotinamide. Nicotinamide-beta-riboside + Orthophosphate <=> Nicotinamide + alpha-D-Ribose 1-phosphate (R02294, EC 2.4.2.1). Catalysed by purine-nucleoside phosphorylase: deoD.
* Nicotinamide-beta-riboside <=> Nicotinamide D-ribonucleotide. Nicotinamide D-ribonucleotide + H2O <=> Nicotinamide-beta-riboside + Orthophosphate (R02323, EC 3.1.3.5). Catalysed by 5'-nucleotidase: yhcR; 5'-nucleotidase: nagD.
* Nicotinamide D-ribonucleotide <=> NAD+. NAD+ + H2O <=> AMP + Nicotinamide D-ribonucleotide (R00103, EC 3.6.1.22). Catalysed by NAD+ diphosphatase: nudC.
* Nicotinamide D-ribonucleotide <=> NAD+. ATP + Nicotinamide D-ribonucleotide <=> Diphosphate + NAD+ (R00137, EC 2.7.7.18). Catalysed by nicotinate-nucleotide adenylyltransferase: nadD.
* Nicotinamide D-ribonucleotide <=> Nicotinate D-ribonucleotide. Nicotinamide D-ribonucleotide + H2O <=> Nicotinate D-ribonucleotide + Ammonia (R02322, EC 3.5.1.42). Catalysed by nicotinamide-nucleotide amidase: pncC (CGUA_06690), cinA (CGUA_07700).
* Deoxycytidine <=> Deoxyuridine. Deoxycytidine + H2O <=> Deoxyuridine + Ammonia (R02485, EC 3.5.4.5). Catalysed by cytidine deaminase: cdd.
* Deoxyuridine <=> dUMP. dUMP + H2O <=> Deoxyuridine + Orthophosphate (R02102, EC 3.1.3.5). Catalysed by 5'-nucleotidase: yhcR; 5'-nucleotidase: nagD.
* Deoxyuridine <=> Uracil. Deoxyuridine + Orthophosphate <=> Uracil + 2-Deoxy-D-ribose 1-phosphate (R02484, EC 2.4.2.1). Catalysed by purine-nucleoside phosphorylase: deoD.
* beta-D-Fructose 6-phosphate <=> alpha-D-Glucose 6-phosphate. alpha-D-Glucose 6-phosphate <=> beta-D-Fructose 6-phosphate (R02740, EC 5.3.1.9). Catalysed by glucose-6-phosphate isomerase: pgi.
* 2-Deoxy-D-ribose 5-phosphate <=> D-Glyceraldehyde 3-phosphate. 2-Deoxy-D-ribose 5-phosphate <=> D-Glyceraldehyde 3-phosphate + Acetaldehyde (R01066, EC 4.1.2.4). Catalysed by deoxyribose-phosphate aldolase: deoC (CGUA_01445).
* 2-Deoxy-D-ribose 5-phosphate <=> Deoxyribose. 2-Deoxy-D-ribose 5-phosphate + ADP <=> Deoxyribose + ATP (R02750, EC 2.7.1.15). Catalysed by ribokinase: rbsK.
* 3-Oxoacyl-[acyl-carrier protein] <=> (3R)-3-Hydroxyacyl-[acyl-carrier protein]. (3R)-3-Hydroxyacyl-[acyl-carrier protein] + NADP+ <=> 3-Oxoacyl-[acyl-carrier protein] + NADPH + H+ (R02767, EC 1.1.1.100). Catalysed by 3-oxoacyl-[acyl-carrier protein] reductase: ped, fabG7.
* UDP-N-acetylmuramoyl-L-alanine <=> UDP-N-acetylmuramoyl-L-alanyl-D-glutamate. ATP + UDP-N-acetylmuramoyl-L-alanine + D-Glutamate <=> ADP + Orthophosphate + UDP-N-acetylmuramoyl-L-alanyl-D-glutamate (R02783, EC 6.3.2.9). Catalysed by UDP-N-acetylmuramoylalanine--D-glutamate ligase: murD (CGUA_08715).
* UDP-N-acetylmuramoyl-L-alanyl-gamma-D-glutamyl-L-lysine <=> UDPMurNAc(oyl-L-Ala-D-gamma-Glu-L-Lys-D-Ala-D-Ala). ATP + UDP-N-acetylmuramoyl-L-alanyl-gamma-D-glutamyl-L-lysine + D-Alanyl-D-alanine <=> ADP + Orthophosphate + UDPMurNAc(oyl-L-Ala-D-gamma-Glu-L-Lys-D-Ala-D-Ala) (R04573, EC 6.3.2.10). Catalysed by UDP-N-acetylmuramoyl-tripeptide--D-alanyl-D-alanine ligase: murF.
* UDPMurNAc(oyl-L-Ala-D-gamma-Glu-L-Lys-D-Ala-D-Ala) <=> MurAc(oyl-L-Ala-D-gamma-Glu-L-Lys-D-Ala-D-Ala)-diphospho-undecaprenol. UDPMurNAc(oyl-L-Ala-D-gamma-Glu-L-Lys-D-Ala-D-Ala) + di-trans,poly-cis-Undecaprenyl phosphate <=> UMP + MurAc(oyl-L-Ala-D-gamma-Glu-L-Lys-D-Ala-D-Ala)-diphospho-undecaprenol (R05629, EC 2.7.8.13). Catalysed by phospho-N-acetylmuramoyl-pentapeptide-transferase: mraY.
* MurAc(oyl-L-Ala-D-gamma-Glu-L-Lys-D-Ala-D-Ala)-diphospho-undecaprenol <=> Undecaprenyl-diphospho-N-acetylmuramoyl-(N-acetylglucosamine)-L-alanyl-gamma-D-glutamyl-L-lysyl-D-alanyl-D-alanine. MurAc(oyl-L-Ala-D-gamma-Glu-L-Lys-D-Ala-D-Ala)-diphospho-undecaprenol + UDP-N-acetyl-alpha-D-glucosamine <=> Undecaprenyl-diphospho-N-acetylmuramoyl-(N-acetylglucosamine)-L-alanyl-gamma-D-glutamyl-L-lysyl-D-alanyl-D-alanine + UDP (R05662, EC 2.4.1.227). Catalysed by UDP-N-acetylglucosamine--N-acetylmuramyl-(pentapeptide) pyrophosphoryl-undecaprenol N-acetylglucosamine transferase: murG.
* Undecaprenyl-diphospho-N-acetylmuramoyl-(N-acetylglucosamine)-L-alanyl-gamma-D-glutamyl-L-lysyl-D-alanyl-D-alanine <=> Undecaprenyl-diphospho-N-acetylmuramoyl-(N-acetylglucosamine)-L-alanyl-D-isoglutaminyl-L-lysyl-D-alanyl-D-alanine. ATP + Undecaprenyl-diphospho-N-acetylmuramoyl-(N-acetylglucosamine)-L-alanyl-gamma-D-glutamyl-L-lysyl-D-alanyl-D-alanine + Ammonia <=> ADP + Orthophosphate + Undecaprenyl-diphospho-N-acetylmuramoyl-(N-acetylglucosamine)-L-alanyl-D-isoglutaminyl-L-lysyl-D-alanyl-D-alanine (R05030, EC 6.3.5.13). Catalysed by lipid II isoglutaminyl synthase (glutamine-hydrolysing): CGUA_00965; lipid II isoglutaminyl synthase (glutamine-hydrolysing): CGUA_00970.
* XTP <=> Xanthosine 5'-phosphate. XTP + H2O <=> Xanthosine 5'-phosphate + Diphosphate (R02720, EC 3.6.1.66). Catalysed by XTP/dITP diphosphohydrolase: CGUA_10875.
* Pantetheine <=> Pantetheine 4'-phosphate. ATP + Pantetheine <=> ADP + Pantetheine 4'-phosphate (R02971, EC 2.7.1.33). Catalysed by type I pantothenate kinase: coaA.
* UDP-N-acetylmuramoyl-L-alanine <=> UDP-N-acetylmuramate. ATP + UDP-N-acetylmuramate + L-Alanine <=> ADP + Orthophosphate + UDP-N-acetylmuramoyl-L-alanine (R03193, EC 6.3.2.8). Catalysed by UDP-N-acetylmuramate--alanine ligase: murC (CGUA_08700).
* O-Acetyl-L-homoserine <=> L-Cystathionine. O-Acetyl-L-homoserine + L-Cysteine <=> L-Cystathionine + Acetate (R03217, EC 2.5.1.48). Catalysed by cystathionine gamma-synthase: metB.
* 4-Trimethylammoniobutanal <=> 4-Trimethylammoniobutanoate. 4-Trimethylammoniobutanal + NAD+ + H2O <=> 4-Trimethylammoniobutanoate + NADH + H+ (R03283, EC 1.2.1.3). Catalysed by aldehyde dehydrogenase (NAD+): yfmT1, geoB.
* 2-Carboxy-2,5-dihydro-5-oxofuran-2-acetate <=> 3-Carboxy-cis,cis-muconate (R03307, EC 5.5.1.2). Catalysed by 3-carboxy-cis,cis-muconate cycloisomerase: pcaB (CGUA_10420).
* 3-Carboxy-cis,cis-muconate <=> 3,4-Dihydroxybenzoate. 3,4-Dihydroxybenzoate + Oxygen <=> 3-Carboxy-cis,cis-muconate (R01631, EC 1.13.11.3). Catalysed by protocatechuate 3,4-dioxygenase, alpha subunit: pcaG (CGUA_10425); protocatechuate 3,4-dioxygenase, beta subunit: pcaH (CGUA_10430).
* 2-Carboxy-2,5-dihydro-5-oxofuran-2-acetate <=> 2-Oxo-2,3-dihydrofuran-5-acetate. 2-Carboxy-2,5-dihydro-5-oxofuran-2-acetate <=> 2-Oxo-2,3-dihydrofuran-5-acetate + CO2 (R03470, EC 4.1.1.44). Catalysed by 4-carboxymuconolactone decarboxylase: CGUA_02525, CGUA_10415.
* Carbamate <=> Carbamoyl phosphate. ATP + Carbamate <=> ADP + Carbamoyl phosphate (R01395, EC 6.3.5.5). Catalysed by carbamoyl-phosphate synthase large subunit: carB, CGUA_09195, CGUA_09210; carbamoyl-phosphate synthase small subunit: carA.
* D-Allose 6-phosphate <=> D-Allulose 6-phosphate (R09030, EC 5.3.1.6). Catalysed by ribose 5-phosphate isomerase B: ywlF, rpiB.
* L-Selenocysteine <=> L-Alanine + Hydrogen selenide. L-Selenocysteine + Reduced acceptor <=> Hydrogen selenide + L-Alanine + Acceptor (R03599, EC 4.4.1.16). Catalysed by cysteine desulfurase / selenocysteine lyase: csd (CGUA_06870).
* Selenophosphoric acid <=> L-Selenocysteinyl-tRNA(Sec). L-Seryl-tRNA(Sec) + Selenophosphoric acid <=> L-Selenocysteinyl-tRNA(Sec) + Orthophosphate (R08219, EC 2.9.1.1). Catalysed by L-seryl-tRNA(Ser) seleniumtransferase: selA (CGUA_04885).
* Phylloquinone <=> Phylloquinol. Phylloquinone + NADH + H+ <=> Phylloquinol + NAD+ (R03816, EC 1.6.5.2). Catalysed by NAD(P)H dehydrogenase (quinone): azoB.
* Glutaminyl-tRNA <=> L-Glutamyl-tRNA(Gln). Glutaminyl-tRNA + L-Glutamate + Orthophosphate + ADP <=> L-Glutamyl-tRNA(Gln) + L-Glutamine + ATP + H2O (R03905, EC 6.3.5.7). Catalysed by aspartyl-tRNA(Asn)/glutamyl-tRNA(Gln) amidotransferase subunit A: gatA (CGUA_05685); aspartyl-tRNA(Asn)/glutamyl-tRNA(Gln) amidotransferase subunit B: gatB (CGUA_05750); aspartyl-tRNA(Asn)/glutamyl-tRNA(Gln) amidotransferase subunit C: gatC (CGUA_05680).
* 3-Hydroxyisovaleryl-CoA <=> 3-Methylcrotonyl-CoA. 3-Hydroxyisovaleryl-CoA <=> 3-Methylcrotonyl-CoA + H2O (R04137, EC 4.2.1.17). Catalysed by enoyl-CoA hydratase: echA2.
* (2S,3S)-3-Hydroxy-2-methylbutanoyl-CoA <=> 2-Methylbut-2-enoyl-CoA. (2S,3S)-3-Hydroxy-2-methylbutanoyl-CoA <=> 2-Methylbut-2-enoyl-CoA + H2O (R04204, EC 4.2.1.17). Catalysed by enoyl-CoA hydratase: echA2.
* 4-Hydroxyphenylethanol <=> 4-Hydroxyphenylacetaldehyde. 4-Hydroxyphenylethanol + NAD+ <=> 4-Hydroxyphenylacetaldehyde + NADH + H+ (R04304, EC 1.1.1.90). Catalysed by aryl-alcohol dehydrogenase: xylB1.
* Phenylpropanoate <=> cis-3-(Carboxy-ethyl)-3,5-cyclo-hexadiene-1,2-diol. Phenylpropanoate + Oxygen + NADH + H+ <=> cis-3-(Carboxy-ethyl)-3,5-cyclo-hexadiene-1,2-diol + NAD+ (R06782, EC 1.14.12.19). Catalysed by 3-phenylpropionate/trans-cinnamate dioxygenase ferredoxin reductase component: thcD1, andAa, thcD2.
* 5-Hydroxyindoleacetaldehyde <=> 5-Hydroxyindoleacetate. 5-Hydroxyindoleacetaldehyde + NAD+ + H2O <=> 5-Hydroxyindoleacetate + H+ + NADH (R04903, EC 1.2.1.3). Catalysed by aldehyde dehydrogenase (NAD+): yfmT1, geoB.
* L-Selenocysteine <=> L-Selenocystathionine. O-Phosphorylhomoserine + L-Selenocysteine <=> L-Selenocystathionine + Orthophosphate (R04944, EC 2.5.1.48). Catalysed by cystathionine gamma-synthase: metB.
* L-Selenocystathionine <=> Selenohomocysteine. L-Selenocystathionine + H2O <=> Selenohomocysteine + Ammonia + Pyruvate (R04941, EC 4.4.1.13). Catalysed by cysteine-S-conjugate beta-lyase: patB.
* Selenohomocysteine <=> L-Selenomethionine. Selenohomocysteine + 5-Methyltetrahydropteroyltri-L-glutamate <=> L-Selenomethionine + Tetrahydropteroyltri-L-glutamate (R09365, EC 2.1.1.14). Catalysed by 5-methyltetrahydropteroyltriglutamate--homocysteine methyltransferase: metE, xecA1.
* L-Selenomethionine <=> Selenomethionyl-tRNA(Met). ATP + L-Selenomethionine + tRNA(Met) <=> AMP + Diphosphate + Selenomethionyl-tRNA(Met) (R04773, EC 6.1.1.10). Catalysed by methionyl-tRNA synthetase: metG (CGUA_04195).
* L-Selenocysteine <=> L-Selenocystathionine. O-Succinyl-L-homoserine + L-Selenocysteine <=> L-Selenocystathionine + Succinate (R04946, EC 2.5.1.48). Catalysed by cystathionine gamma-synthase: metB.
* trans-3-Chloroacrylic acid <=> trans-3-Chloroallyl aldehyde. trans-3-Chloroallyl aldehyde + H2O <=> trans-3-Chloroacrylic acid + 2 H+ (R05237, EC 1.2.1.3). Catalysed by aldehyde dehydrogenase (NAD+): yfmT1, geoB.
* trans-3-Chloroallyl aldehyde <=> trans-3-Chloro-2-propene-1-ol. trans-3-Chloro-2-propene-1-ol + NAD+ <=> trans-3-Chloroallyl aldehyde + NADH + H+ (R05233, EC 1.1.1.1). Catalysed by alcohol dehydrogenase, propanol-preferring: adh1, adh2.
* cis-3-Chloroacrylic acid <=> cis-3-Chloroallyl aldehyde. cis-3-Chloroallyl aldehyde + H2O <=> cis-3-Chloroacrylic acid + 2 H+ (R05238, EC 1.2.1.3). Catalysed by aldehyde dehydrogenase (NAD+): yfmT1, geoB.
* cis-3-Chloroallyl aldehyde <=> cis-3-Chloro-2-propene-1-ol. cis-3-Chloro-2-propene-1-ol + NAD+ <=> cis-3-Chloroallyl aldehyde + NADH + H+ (R05234, EC 1.1.1.1). Catalysed by alcohol dehydrogenase, propanol-preferring: adh1, adh2.
* Chloroacetic acid <=> Chloroacetaldehyde. Chloroacetaldehyde + NAD+ + H2O <=> Chloroacetic acid + NADH + H+ (R05286, EC 1.2.1.3). Catalysed by aldehyde dehydrogenase (NAD+): yfmT1, geoB.
* 2-Chloromaleylacetate <=> 2-Maleylacetate. 2-Chloromaleylacetate + NADH <=> 2-Maleylacetate + NAD+ + Cl- (R05355, EC 1.3.1.32). Catalysed by maleylacetate reductase: tfdF1, tfdF2.
* 4-Chlorophenol <=> 4-Chlorocatechol. 4-Chlorophenol + Oxygen + NADPH + H+ <=> 4-Chlorocatechol + NADP+ + H2O (R05441, EC 1.14.13.20). Catalysed by 2,4-dichlorophenol 6-monooxygenase: tfdB (CGUA_01850).
* 4-Chlorocatechol <=> 5-Chloro-2-hydroxymuconic semialdehyde. 4-Chlorocatechol + Oxygen <=> 5-Chloro-2-hydroxymuconic semialdehyde (R05406, EC 1.13.11.2). Catalysed by catechol 2,3-dioxygenase: catE.
* (R)-Lipoate <=> Lipoyl-AMP. ATP + (R)-Lipoate <=> Diphosphate + Lipoyl-AMP (R07770, EC 6.3.1.20). Catalysed by lipoate---protein ligase: lplA.
* 2-Fluorobenzoate <=> 2-Fluorocyclohexadiene-cis,cis-1,2-diol-1-carboxylate. 2-Fluorobenzoate + NADH + H+ + Oxygen <=> 2-Fluorocyclohexadiene-cis,cis-1,2-diol-1-carboxylate + NAD+ (R08100, EC 1.14.12.10). Catalysed by benzoate/toluate 1,2-dioxygenase subunit alpha: cbdA; benzoate/toluate 1,2-dioxygenase subunit beta: cbdB; benzoate/toluate 1,2-dioxygenase reductase component: benC.
* 3-Fluorobenzoate <=> 5-Fluorocyclohexadiene-cis,cis-1,2-diol-1-carboxylate. 3-Fluorobenzoate + NADH + H+ + Oxygen <=> 5-Fluorocyclohexadiene-cis,cis-1,2-diol-1-carboxylate + NAD+ (R08109, EC 1.14.12.10). Catalysed by benzoate/toluate 1,2-dioxygenase subunit alpha: cbdA; benzoate/toluate 1,2-dioxygenase subunit beta: cbdB; benzoate/toluate 1,2-dioxygenase reductase component: benC.
* 5-Fluorocyclohexadiene-cis,cis-1,2-diol-1-carboxylate <=> 4-Fluorocatechol. 5-Fluorocyclohexadiene-cis,cis-1,2-diol-1-carboxylate + NAD+ <=> 4-Fluorocatechol + NADH + CO2 + H+ (R08112, EC 1.3.1.25). Catalysed by dihydroxycyclohexadiene carboxylate dehydrogenase: fabG9.
* 4-Fluorocatechol <=> 3-Fluoro-cis,cis-muconate. 4-Fluorocatechol + Oxygen <=> 3-Fluoro-cis,cis-muconate (R08115, EC 1.13.11.1). Catalysed by catechol 1,2-dioxygenase: clcA.
* 3-Fluoro-cis,cis-muconate <=> 4-Fluoromuconolactone (R08116, EC 5.5.1.1). Catalysed by muconate cycloisomerase: catB2.
* 4-Fluorobenzoate <=> 4-Fluorocyclohexadiene-cis,cis-1,2-diol-1-carboxylate. 4-Fluorobenzoate + NADH + H+ + Oxygen <=> 4-Fluorocyclohexadiene-cis,cis-1,2-diol-1-carboxylate + NAD+ (R08110, EC 1.14.12.10). Catalysed by benzoate/toluate 1,2-dioxygenase subunit alpha: cbdA; benzoate/toluate 1,2-dioxygenase subunit beta: cbdB; benzoate/toluate 1,2-dioxygenase reductase component: benC.
* 4-Fluorocyclohexadiene-cis,cis-1,2-diol-1-carboxylate <=> 4-Fluorocatechol. 4-Fluorocyclohexadiene-cis,cis-1,2-diol-1-carboxylate + NAD+ <=> 4-Fluorocatechol + NADH + CO2 + H+ (R08113, EC 1.3.1.25). Catalysed by dihydroxycyclohexadiene carboxylate dehydrogenase: fabG9.
* Linamarin <=> Acetone cyanohydrin. Linamarin + H2O <=> Acetone cyanohydrin + beta-D-Glucose (R10040, EC 3.2.1.21). Catalysed by beta-glucosidase: bglX, bglB.
* Propan-2-ol <=> Acetone. Propan-2-ol + NAD+ <=> Acetone + NADH + H+ (R10703, EC 1.1.1.-). Catalysed by alcohol dehydrogenase: yjmD (CGUA_08315).
* (S)-2-Aminobutanoate <=> 2-Oxobutanoate. (S)-2-Aminobutanoate + 2-Oxoglutarate <=> 2-Oxobutanoate + L-Glutamate (R10991, EC 2.6.1.42). Catalysed by branched-chain amino acid aminotransferase: ilvE.
* (R)-Lipoate <=> Enzyme N6-(lipoyl)lysine. ATP + (R)-Lipoate + [Lipoyl-carrier protein]-L-lysine <=> Protein N6-(lipoyl)lysine + AMP + Diphosphate (R11143, EC 6.3.1.20). Catalysed by lipoate---protein ligase: lplA.
* (R)-Lipoate <=> Lipoylprotein. ATP + (R)-Lipoate + Glycine cleavage system H <=> Lipoylprotein + AMP + Diphosphate (R12433, EC 6.3.1.20). Catalysed by lipoate---protein ligase: lplA.
* Dihydrolipoate <=> Dihydrolipoyl-AMP. ATP + Dihydrolipoate <=> Dihydrolipoyl-AMP + Diphosphate (R12434). Catalysed by lipoate---protein ligase: lplA.
* Daidzin <=> Daidzein. Daidzin + H2O <=> Daidzein + beta-D-Glucose (R13051, EC 3.2.1.21). Catalysed by beta-glucosidase: bglX, bglB.
* 2-Aminoethylphosphonate <=> Phosphonoacetaldehyde. 2-Aminoethylphosphonate + Oxygen + H2O <=> Phosphonoacetaldehyde + Ammonia + Hydrogen peroxide (R13389, EC 1.5.3.27). Catalysed by 2-(methylaminoethyl)phosphonate oxidase: CGUA_10020.

Other genes on the map:
* atpB (CGUA_05495): ATP synthase subunit a [K02108]
* atpF (CGUA_05505): ATP synthase subunit b [K02109]
* atpE (CGUA_05500): ATP synthase subunit c [K02110]
* atpA (CGUA_05515): ATP synthase subunit alpha [K02111; EC 7.1.2.2, 7.2.2.1]
* atpD (CGUA_05525): ATP synthase subunit beta [K02112; EC 7.1.2.2, 7.2.2.1]
* atpH (CGUA_05510): ATP synthase subunit delta [K02113]
* atpC (CGUA_05530): ATP synthase epsilon chain [K02114]
* atpG (CGUA_05520): ATP synthase gamma chain [K02115]
* ctaD1 (CGUA_10955): Cytochrome c oxidase subunit 1 [K02274; EC 7.1.1.9]
* ctaD2 (CGUA_12485): Cytochrome c oxidase subunit 1 [K02274; EC 7.1.1.9]
* ctaC (CGUA_08860): Cytochrome c oxidase subunit 2 precursor [K02275; EC 7.1.1.9]
* ctaE (CGUA_08850): Cytochrome c oxidase subunit 3 [K02276; EC 7.1.1.9]
* nagB (CGUA_11445): Glucosamine-6-phosphate deaminase [K02564; EC 3.5.99.6]
* pbpB (CGUA_08735): Penicillin-binding protein PbpB [K03587; EC 3.4.16.4]
* CGUA_06555: NADH dehydrogenase-like protein [K03885; EC 1.6.5.9]
* qcrC (CGUA_08845): Menaquinol-cytochrome c reductase cytochrome c subunit [K03889; EC 7.1.1.8]
* aioB (CGUA_08840): Arsenite oxidase subunit AioB precursor [K03890; EC 7.1.1.8]
* petB (CGUA_08835): Cytochrome b6 [K03891; EC 7.1.1.8]
* pbpA (CGUA_00185): Penicillin-binding protein A [K05364]
* dacD (CGUA_03075): D-alanyl-D-alanine carboxypeptidase DacD precursor [K07258; EC 3.4.16.4]
* dacC (CGUA_11675): D-alanyl-D-alanine carboxypeptidase DacC precursor [K07259; EC 3.4.16.4, 3.4.21.-]
* aftA (CGUA_00710): Arabinofuranosyltransferase AftA [K13686; EC 2.4.2.46]
* CGUA_12400: hypothetical protein [K13687; EC 2.4.2.-]
* ctaF (CGUA_08855): Cytochrome c oxidase polypeptide 4 [K27109; EC 7.1.1.9]
* lytR (CGUA_03325): Transcriptional regulator LytR [K27775]

Modules complete in this genome:
* Lysine biosynthesis, DAP dehydrogenase pathway, aspartate => lysine (M00526)
* Valine/isoleucine biosynthesis, pyruvate => valine / 2-oxobutanoate => isoleucine (M00019)
* Serine biosynthesis, glycerate-3P => serine (M00020)
* Cysteine biosynthesis, serine => cysteine (M00021)
* Tryptophan biosynthesis, chorismate => tryptophan (M00023)
* Tetrahydrofolate biosynthesis, GTP => THF (M00126)
* C10-C20 isoprenoid biosynthesis, bacteria (M00364)
* C10-C20 isoprenoid biosynthesis, archaea (M00365)
* Histidine biosynthesis, PRPP => histidine (M00026)
* Ornithine biosynthesis, glutamate => ornithine (M00028)
* De novo purine biosynthesis, PRPP + glutamine => IMP (M00048)
* Adenine ribonucleotide biosynthesis, IMP => ADP,ATP (M00049)
* Guanine ribonucleotide biosynthesis, IMP => GDP,GTP (M00050)
* Deoxyribonucleotide biosynthesis, ADP/GDP/CDP/UDP => dATP/dGTP/dCTP/dUTP (M00053)
* beta-Oxidation, acyl-CoA synthesis (M00086)
* C1-unit interconversion, prokaryotes (M00140)
* Citrate cycle, first carbon oxidation, oxaloacetate => 2-oxoglutarate (M00010)
* Citrate cycle, second carbon oxidation, 2-oxoglutarate => oxaloacetate (M00011)
* Glyoxylate cycle (M00012)
* Glycolysis, core module involving three-carbon compounds (M00002)
* Gluconeogenesis, oxaloacetate => fructose-6P (M00003)
* Pentose phosphate pathway (Pentose phosphate cycle) (M00004)
* PRPP biosynthesis, ribose-5P => PRPP (M00005)
* Pentose phosphate pathway, oxidative phase, glucose-6P => ribulose-5P (M00006)
* Glycolysis (Embden-Meyerhof pathway), glucose => pyruvate (M00001)
* NAD biosynthesis, aspartate => quinolinate => NAD (M00115)
* Pantothenate biosynthesis, valine/L-aspartate => pantothenate (M00119)
* Pentose phosphate pathway, non-oxidative phase, fructose-6P => ribose-5P (M00007)
* Citrate cycle (TCA cycle, Krebs cycle) (M00009)
* Proline biosynthesis, glutamate => proline (M00015)
* Methionine biosynthesis, aspartate => homoserine => methionine (M00017)
* Threonine biosynthesis, aspartate => homoserine => threonine (M00018)
* Coenzyme A biosynthesis, pantothenate => CoA (M00120)
* C5 isoprenoid biosynthesis, non-mevalonate pathway (M00096)
* Cytochrome bc1 complex respiratory unit (M00151)
* Cytochrome c oxidase, prokaryotes (M00155)
* UDP-Glc biosynthesis, Glc => UDP-Glc (M00549)
* Glycine cleavage system (M00621)
* Dissimilatory nitrate reduction, nitrate => ammonia (M00530)
* Benzoate degradation, benzoate => catechol / methylbenzoate => methylcatechol (M00551)
* Catechol ortho-cleavage, catechol => 3-oxoadipate (M00568)
* Isoleucine biosynthesis, threonine => 2-oxobutanoate => isoleucine (M00570)
* F-type ATPase, prokaryotes and chloroplasts (M00157)
* Phosphate acetyltransferase-acetate kinase pathway, acetyl-CoA => acetate (M00579)
* Leucine biosynthesis, 2-oxoisovalerate => 2-oxoisocaproate (M00432)
* Fatty acid biosynthesis, elongation (M00083)
* CAM (Crassulacean acid metabolism), dark (M00168)
* Pyruvate oxidation, pyruvate => acetyl-CoA (M00307)
* Arginine biosynthesis, ornithine => arginine (M00844)
* Glycogen degradation, glycogen => glucose-6P (M00855)
* dTDP-L-Rha biosynthesis, Glc-1P => dTDP-L-Rha (M00793)
* Lipoic acid biosynthesis, plants and bacteria, octanoyl-ACP => dihydrolipoyl-E2/H (M00881)
* Pyrimidine deoxyribonucleotide biosynthesis, UDP => dTTP (M00938)
* Proline degradation, proline => glutamate (M00970)
* Heme biosynthesis, bacteria, glutamyl-tRNA => coproporphyrin III => heme (M00926)
* UDP-GlcNAc biosynthesis, prokaryotes, Fru-6P => UDP-GlcNAc (M00909)
* UDP-MurNAc biosynthesis, Fru-6P => UDP-MurNAc (M00995)
* Galactofuranan biosynthesis, decaprenyl phosphate + UDP-GlcNAc (+ dTDP-Rha/UDP-Galf) => GL-5 (M00888)
* UDP-ManNAcA biosynthesis, UDP-GlcNAc => UDP-ManNAcA (M01014)
* Mycolic acid biosynthesis, meromycolic acid + alpha-carboxyacyl-CoA + trehalose => TMM => TDM/mAGP/GMM (M00887)
* UDP-Galf biosynthesis, UDP-Glc => UDP-Galf (M01004)
* Methylcitrate cycle (M00982)
* GDP-Man biosynthesis, Fru-6P => GDP-Man (M01000)
